909952.3 (emmamglass/PATHGENN): fatty acid beta-oxidation II (peroxisome)
Organism: Cutibacterium acnes 266
3 reactions and 3 genes.
The model file names no subsystems; reactions are grouped by the subsystem or pathway that their identifiers have in BiGG, VMH, KEGG or MetaCyc, so a group may be only a fragment of its pathway.
The model names genes by KEGG entries, such as gtn:GTNG_3338. These are probably homologs, not this organism's own genes.

reaction | equation | compartment | EC | gene rule | PMID
Acyl-Coa Oxidase | Hexanoyl-CoA + O2 => (2E)-Hexenoyl-CoA + H2O2 | cytosol | 1.3.3.6 | gtn:GTNG_3338 or cdo:CDOO_09020 or fnu:FN1424 | -
Acyl-Coa Oxidase | Myristoyl-CoA + O2 => (2E)-Tetradecenoyl-CoA + H2O2 | cytosol | 1.3.3.6 | cdo:CDOO_09020 | -
Acyl-Coa Oxidase | O2 + Palmitoyl-CoA => (2E)-Hexadecenoyl-CoA + H2O2 | cytosol | 1.3.3.6 | cdo:CDOO_09020 | -